Pathway: Phenylalanine, tyrosine and tryptophan biosynthesis - Acidovorax carolinensis P3
KEGG pathway acis00400
Organism: Acidovorax carolinensis P3 (Prokaryotes > Bacteria > Betaproteobacteria > Acidovorax)
Projected from a reference pathway through KEGG orthologs, so not all of it need apply to this organism.
Class: Metabolism > Amino acid metabolism

## Tryptophan biosynthesis, chorismate => tryptophan (module M00023, complete in this genome)
Step 1: Chorismate => Anthranilate. Chorismate + Ammonia <=> Anthranilate + Pyruvate + H2O (R00985, EC 4.1.3.27). Catalysed by anthranilate synthase component I: CBP35_01600; anthranilate synthase component II: CBP35_01610. Alternatively: Chorismate + L-Glutamine <=> Anthranilate + Pyruvate + L-Glutamate (R00986, EC 4.1.3.27). Catalysed by anthranilate synthase component I: CBP35_01600; anthranilate synthase component II: CBP35_01610.
Step 2: Anthranilate <=> N-(5-Phospho-D-ribosyl)anthranilate. N-(5-Phospho-D-ribosyl)anthranilate + Diphosphate <=> Anthranilate + 5-Phospho-alpha-D-ribose 1-diphosphate (R01073, EC 2.4.2.18). Catalysed by anthranilate phosphoribosyltransferase: CBP35_01620.
Step 3: N-(5-Phospho-D-ribosyl)anthranilate <=> 1-(2-Carboxyphenylamino)-1-deoxy-D-ribulose 5-phosphate (R03509, EC 5.3.1.24). Catalysed by phosphoribosylanthranilate isomerase: CBP35_04675.
Step 4: 1-(2-Carboxyphenylamino)-1-deoxy-D-ribulose 5-phosphate <=> Indoleglycerol phosphate. 1-(2-Carboxyphenylamino)-1-deoxy-D-ribulose 5-phosphate <=> Indoleglycerol phosphate + CO2 + H2O (R03508, EC 4.1.1.48). Catalysed by indole-3-glycerol phosphate synthase: trpC (CBP35_01625).
Step 5: Indoleglycerol phosphate <=> L-Tryptophan. L-Serine + Indoleglycerol phosphate <=> L-Tryptophan + D-Glyceraldehyde 3-phosphate + H2O (R02722, EC 4.2.1.20). Catalysed by tryptophan synthase alpha chain: CBP35_04665; tryptophan synthase beta chain: CBP35_04670.

## Phenylalanine biosynthesis, chorismate => phenylpyruvate => phenylalanine (module M00024, complete in this genome)
Step 1: Chorismate <=> Prephenate (R01715, EC 5.4.99.5). Catalysed by chorismate mutase / prephenate dehydratase: CBP35_10195.
Step 2: Prephenate => Phenylpyruvate. Prephenate <=> Phenylpyruvate + H2O + CO2 (R01373, EC 4.2.1.51). Catalysed by chorismate mutase / prephenate dehydratase: CBP35_10195.
Step 3: Phenylpyruvate <=> L-Phenylalanine. L-Phenylalanine + 2-Oxoglutarate <=> Phenylpyruvate + L-Glutamate (R00694, EC 2.6.1.57, 2.6.1.9). Catalysed by histidinol-phosphate aminotransferase: CBP35_03260, CBP35_10610; aromatic-amino-acid transaminase: CBP35_08790.

## Tyrosine biosynthesis, chorismate => HPP => tyrosine (module M00025, complete in this genome)
Step 1: Chorismate <=> Prephenate. Reaction R01715 (CBP35_10195), as in step 1 of module M00024.
Step 2: Prephenate <=> 3-(4-Hydroxyphenyl)pyruvate. Prephenate + NAD+ <=> 3-(4-Hydroxyphenyl)pyruvate + CO2 + NADH + H+ (R01728, EC 1.3.1.12). Catalysed by prephenate dehydrogenase: CBP35_10200.
Step 3: 3-(4-Hydroxyphenyl)pyruvate <=> L-Tyrosine. L-Tyrosine + 2-Oxoglutarate <=> 3-(4-Hydroxyphenyl)pyruvate + L-Glutamate (R00734, EC 2.6.1.57, 2.6.1.9). Catalysed by histidinol-phosphate aminotransferase: CBP35_03260, CBP35_10610; aromatic-amino-acid transaminase: CBP35_08790.

## Shikimate pathway, phosphoenolpyruvate + erythrose-4P => chorismate (module M00022, partly present)
Step 1: Phosphoenolpyruvate + D-Erythrose 4-phosphate => 2-Dehydro-3-deoxy-D-arabino-heptonate 7-phosphate. Phosphoenolpyruvate + D-Erythrose 4-phosphate + H2O <=> 2-Dehydro-3-deoxy-D-arabino-heptonate 7-phosphate + Orthophosphate (R01826, EC 2.5.1.54). Catalysed by 3-deoxy-7-phosphoheptulonate synthase: CBP35_15000.
Step 2: 2-Dehydro-3-deoxy-D-arabino-heptonate 7-phosphate => 3-Dehydroquinate. 2-Dehydro-3-deoxy-D-arabino-heptonate 7-phosphate <=> 3-Dehydroquinate + Orthophosphate (R03083, EC 4.2.3.4). Catalysed by 3-dehydroquinate synthase: CBP35_03150.
Step 3: 3-Dehydroquinate <=> 3-Dehydroshikimate. 3-Dehydroquinate <=> 3-Dehydroshikimate + H2O (R03084, EC 4.2.1.10). Catalysed by 3-dehydroquinate dehydratase II: CBP35_11935.
Step 4: 3-Dehydroshikimate <=> Shikimate. Reaction R02413. No gene is listed for this step.
Step 5: Shikimate => Shikimate 3-phosphate. ATP + Shikimate <=> ADP + Shikimate 3-phosphate (R02412, EC 2.7.1.71). Catalysed by shikimate kinase: CBP35_18150.
Step 6: Shikimate 3-phosphate <=> 5-O-(1-Carboxyvinyl)-3-phosphoshikimate. Reaction R03460. No gene is listed for this step.
Step 7: 5-O-(1-Carboxyvinyl)-3-phosphoshikimate => Chorismate. 5-O-(1-Carboxyvinyl)-3-phosphoshikimate <=> Chorismate + Orthophosphate (R01714, EC 4.2.3.5). Catalysed by chorismate synthase: CBP35_05830.

## Further reactions
  Prephenate => L-Arogenate. Oxaloacetate + L-Arogenate <=> L-Aspartate + Prephenate (R01731, EC 2.6.1.57). Catalysed by aromatic-amino-acid transaminase: CBP35_08790.
  L-Arogenate => L-Phenylalanine. L-Arogenate <=> L-Phenylalanine + H2O + CO2 (R00691, EC 4.2.1.51). Catalysed by chorismate mutase / prephenate dehydratase: CBP35_10195.
  Indoleglycerol phosphate <=> Indole. Indoleglycerol phosphate <=> Indole + D-Glyceraldehyde 3-phosphate (R02340, EC 4.2.1.20). Catalysed by tryptophan synthase alpha chain: CBP35_04665; tryptophan synthase beta chain: CBP35_04670.
  Indole => L-Tryptophan. L-Serine + Indole <=> L-Tryptophan + H2O (R00674, EC 4.2.1.20). Catalysed by tryptophan synthase alpha chain: CBP35_04665; tryptophan synthase beta chain: CBP35_04670.
  L-Phenylalanine => L-Tyrosine. Tetrahydrobiopterin + L-Phenylalanine + Oxygen <=> Dihydrobiopterin + L-Tyrosine + H2O (R01795, EC 1.14.16.1). Catalysed by phenylalanine-4-hydroxylase: CBP35_16070.

## Modules complete in this genome
  Tryptophan biosynthesis, chorismate => tryptophan (M00023)
  Phenylalanine biosynthesis, chorismate => phenylpyruvate => phenylalanine (M00024)
  Tyrosine biosynthesis, chorismate => HPP => tyrosine (M00025)
